Pathway: Flagellar assembly - Halomonas sp. NyZ770
KEGG pathway hany02040
Organism: Halomonas sp. NyZ770 (Prokaryotes > Bacteria > other Gammaproteobacteria > Halomonas)
Genes are placed on KEGG's reference pathway by orthology. The organism may not use every step.
Only part of this genome's gene assignments is listed here.
Class: Cellular Processes > Cell motility

Genes
flgB (LG409_00440): flagellar basal-body rod protein FlgB [K02387]
flgC (LG409_00445): flagellar basal-body rod protein FlgC [K02388]
flgF (LG409_00460): flagellar basal-body rod protein FlgF [K02391]
flgG (LG409_00465): flagellar basal-body rod protein FlgG [K02392]
flgJ (LG409_00480): peptidoglycan hydrolase FlgJ [K02395]
flgK (LG409_00485): flagellar hook-associated protein 1 [K02396]
flgL (LG409_00490): flagellar hook-associated protein 3 FlgL [K02397]
flgM (LG409_00430): negative regulator of flagellin synthesis FlgM [K02398]
flhA (LG409_00665): flagellar biosynthesis protein FlhA [K02400]
flhB (LG409_00660): flagellar biosynthesis protein FlhB [K02401]
flhC (LG409_00600): flagellar transcriptional activator FlhC [K02402]
flhD (LG409_00595): flagellar transcriptional activator FlhD [K02403]
fliD (LG409_15755): flagellar hook-associated protein 2 [K02407]
fliD (LG409_15760): flagellar hook-associated protein 2 [K02407]
fliE (LG409_00560): flagellar hook-basal body complex protein FliE [K02408]
fliF (LG409_00555): flagellar M-ring protein FliF [K02409]
fliG (LG409_00550): flagellar motor switch protein FliG [K02410]
fliI (LG409_00540): flagellum-specific ATP synthase [K02412; EC 7.4.2.8]
fliJ (LG409_00535): flagellar protein FliJ [K02413]
fliL (LG409_00525): flagellar protein FliL [K02415]
fliM (LG409_00520): flagellar motor switch protein FliM [K02416]
fliN (LG409_00515): flagellar motor switch protein FliN [K02417]
fliO (LG409_00510): flagellar protein FliO/FliZ [K02418]
fliP (LG409_00505): flagellar biosynthesis protein FliP [K02419]
fliQ (LG409_00500): flagellar biosynthesis protein FliQ [K02420]
fliR (LG409_00495): flagellar biosynthesis protein FliR [K02421]
fliS (LG409_00575): flagellar secretion chaperone FliS [K02422]
fliT (LG409_00580): flagellar protein FliT [K02423]
rpoD (LG409_04280): RNA polymerase primary sigma factor [K03086]
